One subsystem of Path2Models BMID000000140605, a genome-scale metabolic model of Legionella pneumophila (strain Paris): 27 reactions and 44 genes.
The model assigns no subsystems; reactions are grouped by the KEGG pathway of their KEGG reaction, so a group may be only a fragment of its pathway. Arrows are two-way because the pipeline did not curate directions.

reaction | equation | compartment | EC | gene rule | PMID
Succinate:CoA ligase (ADP-forming) | ADP + phosphate + succinyl-CoA(5-) <=> CoA + succinate(2-) + ATP | intracellular | 6.2.1.4, 6.2.1.5 | lpp0599 or lpp0600 | -
Succinate:(acceptor) oxidoreductase | H(+) + succinate(2-) + FAD <=> H(+) + FADH2 + fumarate(2-) | intracellular | 1.3.5.1, 1.3.99.1 | lpp0593 or lpp0594 or lpp0595 or lpp0596 | -
(S)-malate hydro-lyase (fumarate-forming) | H2O + fumarate(2-) <=> (S)-malate | intracellular | 4.2.1.2 | lpp3005 | -
(S)-malate:NAD+ oxidoreductase | H(+) + NADH(2-) + oxaloacetate <=> NAD(+) + (S)-malate | intracellular | 1.1.1.299, 1.1.1.37, 1.1.1.38 | lpp2301 | -
succinyl-CoA:malate CoA-transferase | succinyl-CoA(5-) + (S)-malate <=> (S)-malyl-CoA + succinate(2-) | intracellular | 2.8.3.- | lpp0599 or lpp0600 | -
(S)-3-Hydroxybutanoyl-CoA:NAD+ oxidoreductase | H(+) + NADH(2-) + acetoacetyl-CoA(4-) <=> (S)-3-hydroxybutanoyl-CoA(4-) + NAD(+) | intracellular | 1.1.1.157, 1.1.1.211, 1.1.1.35 | lpp1306 or lpp1554 or lpp1923 | -
(S)-3-Hydroxybutanoyl-CoA hydro-lyase | H2O + crotonoyl-CoA(4-) <=> (S)-3-hydroxybutanoyl-CoA(4-) | intracellular | 4.2.1.-, 4.2.1.116, 4.2.1.17, 4.2.1.55 | lpp1554 or lpp0932 | -
isocitrate hydro-lyase (cis-aconitate-forming) | H2O + cis-aconitate(3-) <=> isocitrate(3-) | intracellular | 4.2.1.3 | lpp1659 | -
Isocitrate:NADP+ oxidoreductase (decarboxylating) | CO(2) + 2-oxoglutarate + NADPH <=> NADP(+) + isocitrate(3-) | intracellular | 1.1.1.42 | lpp0878 | -
3-oxopropanoate:NADP+ oxidoreductase (CoA-malonylating) | H(+) + malonyl-CoA(5-) + NADPH <=> CoA + 3-oxopropanoate + NADP(+) | intracellular | 1.2.1.-, 1.2.1.18, 1.2.1.75 | lpp0143 | -
5,10-methylenetetrahydrofolate:NADP+ oxidoreductase | (6R)-5,10-methylenetetrahydrofolate + NADP(+) <=> (6R)-5,10-methenyltetrahydrofolate + NADPH | intracellular | 1.5.1.5 | lpp1261 | -
5,10-Methenyltetrahydrofolate 5-hydrolase (decyclizing) | H2O + (6R)-5,10-methenyltetrahydrofolate <=> H(+) + 10-formyltetrahydrofolate(2-) | intracellular | 3.5.4.9, 6.3.4.3 | lpp1261 | -
Formate:tetrahydrofolate ligase (ADP-forming) | ATP + formate + (6S)-5,6,7,8-tetrahydrofolate <=> 10-formyltetrahydrofolate(2-) + ADP + phosphate | intracellular | 3.5.4.9, 6.3.4.3 | lpp0526 or lpp1644 | -
formate:NADP+ oxidoreductase | formate + NADP(+) <=> CO(2) + NADPH | intracellular | 1.2.1.2, 1.2.1.43 | lpp0359 | -
2-oxoglutarate:ferredoxin oxidoreductase (decarboxylating) | 2 H(+) + CO(2) + 2 reduced ferredoxin + succinyl-CoA(5-) <=> CoA + 2 oxidized ferredoxin + 2-oxoglutarate | intracellular | 1.2.7.3 | lpp1009 or lpp1010 or lpp0597 or lpp0598 or lpp1459 | -
pyruvate:ferredoxin 2-oxidoreductase (CoA-acetylating) | H(+) + CO(2) + reduced ferredoxin + acetyl-CoA(4-) <=> CoA + oxidized ferredoxin + pyruvate | intracellular | 1.2.7.-, 1.2.7.1 | lpp1459 or lpp1460 or lpp1461 or lpp1515 or lpp1516 or lpp1517 | -
Pyruvate:carbon-dioxide ligase (ADP-forming) | pyruvate + ATP + bicarbonate <=> H(+) + oxaloacetate + ADP + phosphate | intracellular | 6.4.1.1 | lpp0531 or lpp2718 | -
phosphate:oxaloacetate carboxy-lyase (adding phosphate;phosphoenolpyruvate-forming) | H(+) + oxaloacetate + phosphate <=> CO(2) + H2O + phosphoenolpyruvate | intracellular | 4.1.1.31 | lpp1572 | -
ATP:pyruvate,water phosphotransferase | H2O + pyruvate + ATP <=> 2 H(+) + AMP + phosphoenolpyruvate + phosphate | intracellular | 2.7.9.2 | lpp0867 or lpp0151 | -
acetyl-CoA:oxaloacetate C-acetyltransferase [(pro-S)-carboxymethyl-forming, ADP-phosphorylating] | CoA + citrate + ATP <=> acetyl-CoA(4-) + oxaloacetate + ADP + phosphate | intracellular | 2.3.3.8, 4.1.3.6 | lpp1370 | -
Acetate:CoA ligase (AMP-forming) | diphosphate(3-) + AMP + acetyl-CoA(4-) <=> CoA + acetate + ATP | intracellular | 6.2.1.1 | lpp0141 | -
ATP:acetate phosphotransferase | acetyl phosphate(2-) + ADP <=> acetate + ATP | intracellular | 2.7.2.1, 2.7.2.15 | lpp2216 | -
Acetyl-CoA:acetyl-CoA C-acetyltransferase | CoA + acetoacetyl-CoA(4-) <=> 2 acetyl-CoA(4-) | intracellular | 2.3.1.16, 2.3.1.9 | lpp1555 or lpp1788 | -
acetyl-CoA:phosphate acetyltransferase | CoA + acetyl phosphate(2-) <=> acetyl-CoA(4-) + phosphate | intracellular | 2.3.1.8 | lpp2215 | -
Acetyl-CoA:carbon-dioxide ligase (ADP-forming) | H(+) + malonyl-CoA(5-) + ADP + phosphate <=> acetyl-CoA(4-) + ATP + bicarbonate | intracellular | 6.4.1.2 | lpp0528 or lpp0529 or lpp0849 or lpp1295 | -
citrate hydro-lyase (cis-aconitate-forming) | H2O + cis-aconitate(3-) <=> citrate | intracellular | 4.2.1.3, 4.2.1.4 | lpp1659 | -
3-Hydroxypropionyl-CoA hydro-lyase | H2O + acryloyl-CoA(4-) <=> 3-hydroxypropanoyl-CoA(4-) | intracellular | 4.2.1.116, 4.2.1.17 | lpp1554 | -

Subsystem: Carbon fixation pathways in prokaryotes